A KEGG organism pathway
Organism: Aliiglaciecola sp. LCG003 (Prokaryotes > Bacteria > other Gammaproteobacteria > Aliiglaciecola) (part 1 of 2)
Genes are placed on KEGG's reference pathway by orthology. The organism may not use every step.

[Reaction sequence 1]
(1) beta-D-Glucose 6-phosphate <=> D-Glucono-1,5-lactone 6-phosphate. beta-D-Glucose 6-phosphate + NADP+ <=> D-Glucono-1,5-lactone 6-phosphate + NADPH + H+ (R02736, EC 1.1.1.363, 1.1.1.49). Catalysed by glucose-6-phosphate 1-dehydrogenase: zwf (QR722_08710). Alternatively: beta-D-Glucose 6-phosphate + NAD+ <=> D-Glucono-1,5-lactone 6-phosphate + NADH + H+ (R10907, EC 1.1.1.363). Catalysed by glucose-6-phosphate 1-dehydrogenase: zwf.
(2) D-Glucono-1,5-lactone 6-phosphate <=> 6-Phospho-D-gluconate. D-Glucono-1,5-lactone 6-phosphate + H2O <=> 6-Phospho-D-gluconate (R02035, EC 3.1.1.31). Catalysed by 6-phosphogluconolactonase: pgl (QR722_08715).
(3) 6-Phospho-D-gluconate <=> D-Ribulose 5-phosphate. 6-Phospho-D-gluconate + NADP+ <=> D-Ribulose 5-phosphate + CO2 + NADPH + H+ (R01528, EC 1.1.1.44). Catalysed by 6-phosphogluconate dehydrogenase: gnd (QR722_06720). Alternatively: 6-Phospho-D-gluconate + NAD+ <=> D-Ribulose 5-phosphate + CO2 + NADH + H+ (R10221, EC 1.1.1.343). Catalysed by 6-phosphogluconate dehydrogenase: gnd.
(4) D-Ribulose 5-phosphate <=> D-Xylulose 5-phosphate (R01529, EC 5.1.3.1). Catalysed by ribulose-phosphate 3-epimerase: rpe (QR722_02905).
(5) From the product of step 3: D-Ribulose 5-phosphate <=> D-Ribose 5-phosphate. D-Ribose 5-phosphate <=> D-Ribulose 5-phosphate (R01056, EC 5.3.1.6). Catalysed by ribose 5-phosphate isomerase A: rpiA (QR722_04080).
(6) D-Ribose 5-phosphate + D-Xylulose 5-phosphate <=> Sedoheptulose 7-phosphate + D-Glyceraldehyde 3-phosphate. Sedoheptulose 7-phosphate + D-Glyceraldehyde 3-phosphate <=> D-Ribose 5-phosphate + D-Xylulose 5-phosphate (R01641, EC 2.2.1.1). Catalysed by transketolase: QR722_06005, QR722_06010, tkt (QR722_15055).
(7) Sedoheptulose 7-phosphate + D-Glyceraldehyde 3-phosphate <=> D-Erythrose 4-phosphate + D-Fructose 6-phosphate (R08575, EC 2.2.1.2). Catalysed by transaldolase: tal (QR722_15200).
(8) D-Erythrose 4-phosphate + D-Xylulose 5-phosphate <=> D-Fructose 6-phosphate + D-Glyceraldehyde 3-phosphate. D-Fructose 6-phosphate + D-Glyceraldehyde 3-phosphate <=> D-Erythrose 4-phosphate + D-Xylulose 5-phosphate (R01067, EC 2.2.1.1). Catalysed by transketolase: QR722_06005, QR722_06010, tkt.
(9) D-Fructose 6-phosphate <=> alpha-D-Glucose 6-phosphate. alpha-D-Glucose 6-phosphate <=> D-Fructose 6-phosphate (R13199, EC 5.3.1.9). Catalysed by glucose-6-phosphate isomerase: pgi (QR722_15205).
(10) alpha-D-Glucose 6-phosphate <=> beta-D-Glucose 6-phosphate (R02739, EC 5.1.3.15, 5.3.1.9). Catalysed by glucose-6-phosphate 1-epimerase: QR722_10800; glucose-6-phosphate isomerase: pgi.

[Reaction sequence 2]
(1) Oxaloacetate + Propanoyl-CoA <=> 2-Methylcitrate. 2-Methylcitrate + CoA <=> Propanoyl-CoA + Oxaloacetate + H2O (R00931, EC 2.3.3.5). Catalysed by 2-methylcitrate synthase: prpC (QR722_14665).
(2) 2-Methylcitrate <=> 2-Methyl-trans-aconitate. 2-Methylcitrate <=> 2-Methyl-trans-aconitate + H2O (R11263, EC 4.2.1.117). Catalysed by 2-methylcitrate dehydratase (2-methyl-trans-aconitate forming): acnD (QR722_14670).
(3) 2-Methyl-trans-aconitate <=> (Z)-But-2-ene-1,2,3-tricarboxylate (R11264, EC 5.3.3.-). Catalysed by 2-methylaconitate isomerase: prpF (QR722_14675).
(4) (Z)-But-2-ene-1,2,3-tricarboxylate <=> (2S,3R)-3-Hydroxybutane-1,2,3-tricarboxylate. (2S,3R)-3-Hydroxybutane-1,2,3-tricarboxylate <=> (Z)-But-2-ene-1,2,3-tricarboxylate + H2O (R04425, EC 4.2.1.99). Catalysed by aconitate hydratase 2 / 2-methylisocitrate dehydratase: acnB (QR722_03850).
(5) (2S,3R)-3-Hydroxybutane-1,2,3-tricarboxylate <=> Succinate. (2S,3R)-3-Hydroxybutane-1,2,3-tricarboxylate <=> Pyruvate + Succinate (R00409, EC 4.1.3.30). Catalysed by isocitrate/methylisocitrate lyase: QR722_14035; methylisocitrate lyase: prpB (QR722_14660).
(6) Succinate <=> Fumarate. Quinone + Succinate <=> Hydroquinone + Fumarate (R02164, EC 1.3.5.1). Catalysed by succinate dehydrogenase flavoprotein subunit: sdhA (QR722_08045); succinate dehydrogenase iron-sulfur subunit: QR722_08050; succinate dehydrogenase cytochrome b subunit: sdhC (QR722_08035); succinate dehydrogenase membrane anchor subunit: sdhD (QR722_08040).
(7) Fumarate <=> (S)-Malate. (S)-Malate <=> Fumarate + H2O (R01082, EC 4.2.1.2). Catalysed by fumarate hydratase, class I: QR722_08315; fumarate hydratase, class II: QR722_19110.
(8) (S)-Malate <=> Oxaloacetate. (S)-Malate + NAD+ <=> Oxaloacetate + NADH + H+ (R00342, EC 1.1.1.37). Catalysed by malate dehydrogenase: mdh (QR722_15895).

[Reaction sequence 3]
(1) beta-D-Glucose 6-phosphate <=> D-Glucono-1,5-lactone 6-phosphate. Reaction R02736 (zwf), as in step 1 of reaction sequence 1.
(2) D-Glucono-1,5-lactone 6-phosphate <=> 6-Phospho-D-gluconate. Reaction R02035 (pgl), as in step 2 of reaction sequence 1.
(3) 6-Phospho-D-gluconate <=> 2-Dehydro-3-deoxy-6-phospho-D-gluconate. 6-Phospho-D-gluconate <=> 2-Dehydro-3-deoxy-6-phospho-D-gluconate + H2O (R02036, EC 4.2.1.12). Catalysed by phosphogluconate dehydratase: edd (QR722_08720).
(4) 2-Dehydro-3-deoxy-6-phospho-D-gluconate <=> D-Glyceraldehyde 3-phosphate + Pyruvate (R05605, EC 4.1.2.14). Catalysed by 2-dehydro-3-deoxyphosphogluconate aldolase / (4S)-4-hydroxy-2-oxoglutarate aldolase: QR722_08730.

[Reaction sequence 4]
(1) Sulfate <=> Adenylyl sulfate. ATP + Sulfate <=> Diphosphate + Adenylyl sulfate (R00529, EC 2.7.7.4). Catalysed by sulfate adenylyltransferase subunit 1: cysN (QR722_13050); sulfate adenylyltransferase subunit 2: cysD (QR722_13035).
(2) Adenylyl sulfate <=> 3'-Phosphoadenylyl sulfate. ATP + Adenylyl sulfate <=> ADP + 3'-Phosphoadenylyl sulfate (R00509, EC 2.7.1.25). Catalysed by adenylylsulfate kinase: cysC (QR722_13040).
(3) 3'-Phosphoadenylyl sulfate <=> Sulfite. Thioredoxin + 3'-Phosphoadenylyl sulfate <=> Thioredoxin disulfide + Sulfite + Adenosine 3',5'-bisphosphate (R02021, EC 1.8.4.8). Catalysed by phosphoadenosine phosphosulfate reductase: QR722_02505.
(4) Sulfite <=> Hydrogen sulfide. Hydrogen sulfide + 3 NADP+ + 3 H2O <=> Sulfite + 3 NADPH + 3 H+ (R00858, EC 1.8.1.2). Catalysed by sulfite reductase (NADPH) flavoprotein alpha-component: QR722_02495; sulfite reductase (NADPH) hemoprotein beta-component: cysI (QR722_02500).

[Reaction sequence 5 (genes listed for only part of it)]
(1) CO2 + D-Ribulose 1,5-bisphosphate <=> 3-Phospho-D-glycerate. Reaction R00024. No gene is listed for this step.
(2) 3-Phospho-D-glycerate <=> 3-Phospho-D-glyceroyl phosphate. ATP + 3-Phospho-D-glycerate <=> ADP + 3-Phospho-D-glyceroyl phosphate (R01512, EC 2.7.2.3). Catalysed by phosphoglycerate kinase: QR722_15045.
(3) 3-Phospho-D-glyceroyl phosphate <=> D-Glyceraldehyde 3-phosphate. D-Glyceraldehyde 3-phosphate + Orthophosphate + NAD+ <=> 3-Phospho-D-glyceroyl phosphate + NADH + H+ (R01061, EC 1.2.1.12). Catalysed by glyceraldehyde 3-phosphate dehydrogenase (phosphorylating): QR722_10770, gap (QR722_10795).
(4) D-Glyceraldehyde 3-phosphate <=> Glycerone phosphate (R01015, EC 5.3.1.1). Catalysed by triosephosphate isomerase (TIM): tpiA (QR722_10560).
(5) D-Glyceraldehyde 3-phosphate + Glycerone phosphate <=> D-Fructose 1,6-bisphosphate. D-Fructose 1,6-bisphosphate <=> Glycerone phosphate + D-Glyceraldehyde 3-phosphate (R01068, EC 4.1.2.13). Catalysed by fructose-bisphosphate aldolase, class I: QR722_15040.
(6) D-Fructose 1,6-bisphosphate <=> D-Fructose 6-phosphate. D-Fructose 1,6-bisphosphate + H2O <=> D-Fructose 6-phosphate + Orthophosphate (R00762, EC 3.1.3.11). Catalysed by fructose-1,6-bisphosphatase I: QR722_01135.
(7) D-Fructose 6-phosphate + D-Glyceraldehyde 3-phosphate <=> D-Erythrose 4-phosphate + D-Xylulose 5-phosphate. Reaction R01067 (QR722_06005, QR722_06010, tkt), as in step 8 of reaction sequence 1.
(8) D-Erythrose 4-phosphate + Glycerone phosphate <=> Sedoheptulose 1,7-bisphosphate. Sedoheptulose 1,7-bisphosphate <=> Glycerone phosphate + D-Erythrose 4-phosphate (R01829, EC 4.1.2.13). Catalysed by fructose-bisphosphate aldolase, class I: QR722_15040.
(9) From the product of step 7: D-Erythrose 4-phosphate + D-Fructose 6-phosphate <=> Sedoheptulose 7-phosphate + D-Glyceraldehyde 3-phosphate. Reaction R08575 (tal), as in step 7 of reaction sequence 1.
(10) From the product of step 8: Sedoheptulose 1,7-bisphosphate <=> Sedoheptulose 7-phosphate. Reaction R01845. No gene is listed for this step.
(11) Sedoheptulose 7-phosphate + D-Glyceraldehyde 3-phosphate <=> D-Ribose 5-phosphate + D-Xylulose 5-phosphate. Reaction R01641 (QR722_06005, QR722_06010, tkt), as in step 6 of reaction sequence 1.
(12) D-Ribose 5-phosphate <=> D-Ribulose 5-phosphate. Reaction R01056 (rpiA), as in step 5 of reaction sequence 1.
(13) From the product of step 11: D-Xylulose 5-phosphate <=> D-Ribulose 5-phosphate. Reaction R01529 (rpe), as in step 4 of reaction sequence 1.
(14) D-Ribulose 5-phosphate <=> D-Ribulose 1,5-bisphosphate. ATP + D-Ribulose 5-phosphate <=> ADP + D-Ribulose 1,5-bisphosphate (R01523, EC 2.7.1.19). Catalysed by phosphoribulokinase: QR722_18440.

[Reaction sequence 6 (genes listed for only part of it)]
(1) Acetyl-CoA <=> Pyruvate. Reaction R01196 or R10866. No gene is listed for this step.
(2) Pyruvate <=> Phosphoenolpyruvate. ATP + Pyruvate + H2O <=> AMP + Phosphoenolpyruvate + Orthophosphate (R00199, EC 2.7.9.2). Catalysed by pyruvate, water dikinase: ppsA (QR722_07625).
(3) Phosphoenolpyruvate <=> Oxaloacetate. Orthophosphate + Oxaloacetate <=> H2O + Phosphoenolpyruvate + CO2 (R00345, EC 4.1.1.31). Catalysed by phosphoenolpyruvate carboxylase: ppc (QR722_15885).
(4) Oxaloacetate <=> (S)-Malate. Reaction R00342 (mdh), as in step 8 of reaction sequence 2.
(5) (S)-Malate <=> Fumarate. Reaction R01082 (QR722_08315, QR722_19110), as in step 7 of reaction sequence 2.
(6) Fumarate <=> Succinate. Reaction R02164 (sdhA, QR722_08050, sdhC, sdhD), as in step 6 of reaction sequence 2.
(7) Succinate <=> Succinyl-CoA. ATP + Succinate + CoA <=> ADP + Orthophosphate + Succinyl-CoA (R00405, EC 6.2.1.5). Catalysed by succinyl-CoA synthetase alpha subunit: sucD (QR722_08070); succinyl-CoA synthetase beta subunit: sucC (QR722_08065).
(8) Succinyl-CoA <=> 2-Oxoglutarate. Reaction R01197. No gene is listed for this step.
(9) 2-Oxoglutarate <=> Isocitrate. Isocitrate + NADP+ <=> 2-Oxoglutarate + CO2 + NADPH + H+ (R00267, EC 1.1.1.42). Catalysed by isocitrate dehydrogenase: QR722_08625.
(10) Isocitrate <=> cis-Aconitate. Isocitrate <=> cis-Aconitate + H2O (R01900, EC 4.2.1.3). Catalysed by aconitate hydratase 2 / 2-methylisocitrate dehydratase: acnB.
(11) cis-Aconitate <=> Citrate. Citrate <=> cis-Aconitate + H2O (R01325, EC 4.2.1.3). Catalysed by aconitate hydratase 2 / 2-methylisocitrate dehydratase: acnB.
(12) Citrate <=> (3S)-Citryl-CoA. Reaction R01322. No gene is listed for this step.
(13) (3S)-Citryl-CoA <=> Oxaloacetate + Acetyl-CoA. Reaction R00354. No gene is listed for this step.

[Reaction sequence 7 (genes listed for only part of it)]
(1) Glycine <=> L-Serine. 5,10-Methylenetetrahydrofolate + Glycine + H2O <=> Tetrahydrofolate + L-Serine (R00945, EC 2.1.2.1). Catalysed by glycine hydroxymethyltransferase: glyA (QR722_13905).
(2) L-Serine <=> Hydroxypyruvate. L-Serine + Glyoxylate <=> Hydroxypyruvate + Glycine (R00588, EC 2.6.1.45). Catalysed by alanine-glyoxylate transaminase / serine-glyoxylate transaminase / serine-pyruvate transaminase: QR722_09815.
(3) Hydroxypyruvate <=> D-Glycerate. D-Glycerate + NAD+ <=> Hydroxypyruvate + NADH + H+ (R01388, EC 1.1.1.81). Catalysed by glyoxylate/hydroxypyruvate reductase: QR722_08325.
(4) D-Glycerate <=> 2-Phospho-D-glycerate. Reaction R08572. No gene is listed for this step.
(5) 2-Phospho-D-glycerate <=> Phosphoenolpyruvate. 2-Phospho-D-glycerate <=> Phosphoenolpyruvate + H2O (R00658, EC 4.2.1.11). Catalysed by enolase 1/2/3: eno (QR722_14880).
(6) Phosphoenolpyruvate <=> Oxaloacetate. Reaction R00345 (ppc), as in step 3 of reaction sequence 6.
(7) Oxaloacetate <=> (S)-Malate. Reaction R00342 (mdh), as in step 8 of reaction sequence 2.
(8) (S)-Malate <=> L-Malyl-CoA. Reaction R01256. No gene is listed for this step.
(9) L-Malyl-CoA <=> Glyoxylate. Reaction R00473. No gene is listed for this step.
(10) Glyoxylate <=> Glycine. Reaction R00588 (QR722_09815), as in step 2 of reaction sequence 7.

[Reaction sequence 8]
(1) Nitrate <=> Nitrite. Nitrite + Acceptor + H2O <=> Nitrate + Reduced acceptor (R00798, EC 1.7.99.-). Catalysed by assimilatory nitrate reductase catalytic subunit: QR722_08765.
(2) Nitrite <=> Ammonia. Ammonia + 3 NAD+ + 2 H2O <=> Nitrite + 3 NADH + 3 H+ (R00787, EC 1.7.1.15). Catalysed by nitrite reductase (NADH) large subunit: nirB (QR722_08755); nitrite reductase (NADH) small subunit: nirD (QR722_08760).

[Reaction sequence 9 (genes listed for only part of it)]
(1) S,S-Dimethyl-beta-propiothetin <=> 3-(Methylthio)propanoate. Reaction R10333. No gene is listed for this step.
(2) 3-(Methylthio)propanoate <=> 3-(Methylthio)propanoyl-CoA. ATP + 3-(Methylthio)propanoate + CoA <=> AMP + Diphosphate + 3-(Methylthio)propanoyl-CoA (R10820, EC 6.2.1.44). Catalysed by 3-(methylthio)propionyl---CoA ligase: QR722_06795.
(3) 3-(Methylthio)propanoyl-CoA <=> 3-(Methylthio)acryloyl-CoA. 3-(Methylthio)propanoyl-CoA + Acceptor <=> 3-(Methylthio)acryloyl-CoA + Reduced acceptor (R11130, EC 1.3.99.41). Catalysed by 3-(methylsulfanyl)propanoyl-CoA dehydrogenase: QR722_06820, QR722_06855, QR722_15815.
(4) 3-(Methylthio)acryloyl-CoA <=> Methanethiol + Acetaldehyde. Reaction R10936. No gene is listed for this step.

[Further reactions]
Acetyl-CoA <=> Malonyl-CoA. ATP + Acetyl-CoA + HCO3- <=> ADP + Orthophosphate + Malonyl-CoA (R00742, EC 6.4.1.2). Catalysed by acetyl-CoA carboxylase, biotin carboxylase subunit: accC (QR722_18310); acetyl-CoA carboxylase carboxyl transferase subunit alpha: accA (QR722_14415); acetyl-CoA carboxylase carboxyl transferase subunit beta: accD (QR722_13180); acetyl-CoA carboxylase biotin carboxyl carrier protein: accB (QR722_18305).
3-Hydroxypropionyl-CoA <=> Propenoyl-CoA. 3-Hydroxypropionyl-CoA <=> Propenoyl-CoA + H2O (R03045, EC 4.2.1.17). Catalysed by 3-hydroxyacyl-CoA dehydrogenase / enoyl-CoA hydratase / 3-hydroxybutyryl-CoA epimerase: fadJ (QR722_06210), QR722_06345; 3-hydroxyacyl-CoA dehydrogenase / enoyl-CoA hydratase / 3-hydroxybutyryl-CoA epimerase / enoyl-CoA isomerase: fadB (QR722_17295).
Propenoyl-CoA <=> Propanoyl-CoA. Propanoyl-CoA + NADP+ <=> Propenoyl-CoA + NADPH + H+ (R00919, EC 1.3.1.-). Catalysed by acrylyl-CoA reductase (NADPH): QR722_11075.
Crotonoyl-CoA <=> (S)-3-Hydroxybutanoyl-CoA. (S)-3-Hydroxybutanoyl-CoA <=> Crotonoyl-CoA + H2O (R03026, EC 4.2.1.17). Catalysed by 3-hydroxyacyl-CoA dehydrogenase / enoyl-CoA hydratase / 3-hydroxybutyryl-CoA epimerase: fadJ, QR722_06345; 3-hydroxyacyl-CoA dehydrogenase / enoyl-CoA hydratase / 3-hydroxybutyryl-CoA epimerase / enoyl-CoA isomerase: fadB.
(S)-3-Hydroxybutanoyl-CoA <=> Acetoacetyl-CoA. (S)-3-Hydroxybutanoyl-CoA + NAD+ <=> Acetoacetyl-CoA + NADH + H+ (R01975, EC 1.1.1.35). Catalysed by 3-hydroxyacyl-CoA dehydrogenase / enoyl-CoA hydratase / 3-hydroxybutyryl-CoA epimerase: fadJ, QR722_06345; 3-hydroxyacyl-CoA dehydrogenase / enoyl-CoA hydratase / 3-hydroxybutyryl-CoA epimerase / enoyl-CoA isomerase: fadB; 3-hydroxyacyl-CoA dehydrogenase: QR722_06810.
Acetoacetyl-CoA <=> Acetyl-CoA. 2 Acetyl-CoA <=> CoA + Acetoacetyl-CoA (R00238, EC 2.3.1.16, 2.3.1.9). Catalysed by acetyl-CoA C-acetyltransferase: QR722_04540, QR722_06340, QR722_06815; acetyl-CoA acyltransferase: fadI (QR722_06205), fadA (QR722_17300).
Oxaloacetate + Acetyl-CoA <=> Citrate. Citrate + CoA <=> Acetyl-CoA + H2O + Oxaloacetate (R00351, EC 2.3.3.1, 2.3.3.5). Catalysed by citrate synthase: gltA (QR722_08030), QR722_12565; 2-methylcitrate synthase: prpC.
Isocitrate <=> Oxalosuccinate. Isocitrate + NADP+ <=> Oxalosuccinate + NADPH + H+ (R01899, EC 1.1.1.42). Catalysed by isocitrate dehydrogenase: QR722_08625.
Oxalosuccinate <=> 2-Oxoglutarate. Oxalosuccinate <=> 2-Oxoglutarate + CO2 (R00268, EC 1.1.1.42). Catalysed by isocitrate dehydrogenase: QR722_08625.
2-Oxoglutarate <=> L-Glutamate. L-Glutamate + NADP+ + H2O <=> 2-Oxoglutarate + Ammonia + NADPH + H+ (R00248, EC 1.4.1.13). Catalysed by glutamate synthase (NADPH) large chain: gltB (QR722_16310); glutamate synthase (NADPH) small chain: QR722_16315.
5-Aminopentanoate <=> 5-Oxopentanoate. 5-Aminopentanoate + 2-Oxoglutarate <=> 5-Oxopentanoate + L-Glutamate (R02274, EC 2.6.1.48). Catalysed by 4-aminobutyrate aminotransferase / (S)-3-amino-2-methylpropionate transaminase / 5-aminovalerate transaminase: gabT (QR722_03405).
5-Oxopentanoate <=> Glutarate. 5-Oxopentanoate + NAD+ + H2O <=> Glutarate + NADH + H+ (R02401, EC 1.2.1.20). Catalysed by succinate-semialdehyde dehydrogenase / glutarate-semialdehyde dehydrogenase: QR722_02630, QR722_03400.
(S)-2-Hydroxyglutarate <=> 2-Oxoglutarate. (S)-2-Hydroxyglutarate + Quinone <=> 2-Oxoglutarate + Hydroquinone (R12217, EC 1.1.5.13). Catalysed by (S)-2-hydroxyglutarate dehydrogenase: lhgO (QR722_08010).
Glutaryl-CoA <=> Crotonoyl-CoA. Glutaryl-CoA + Electron-transferring flavoprotein <=> Crotonoyl-CoA + Reduced electron-transferring flavoprotein + CO2 (R02488, EC 1.3.8.6). Catalysed by glutaryl-CoA dehydrogenase: QR722_01800.
L-Lysine <=> D-Lysine (R00460, EC 5.1.1.10). Catalysed by amino-acid racemase: QR722_11595.
(R)-2-Hydroxyglutarate <=> 2-Oxoglutarate (R13036, EC 1.1.-.-). Catalysed by (R)-2-hydroxyglutarate dehydrogenase: QR722_07645.
5-Carboxy-2-pentenoyl-CoA <=> (3S)-3-Hydroxyadipyl-CoA. 5-Carboxy-2-pentenoyl-CoA + H2O <=> (3S)-3-Hydroxyadipyl-CoA (R06942, EC 4.2.1.17). Catalysed by 3-hydroxyacyl-CoA dehydrogenase / enoyl-CoA hydratase / 3-hydroxybutyryl-CoA epimerase: fadJ, QR722_06345; 3-hydroxyacyl-CoA dehydrogenase / enoyl-CoA hydratase / 3-hydroxybutyryl-CoA epimerase / enoyl-CoA isomerase: fadB.
(3S)-3-Hydroxyadipyl-CoA <=> 3-Oxoadipyl-CoA. (3S)-3-Hydroxyadipyl-CoA + NAD+ <=> 3-Oxoadipyl-CoA + NADH + H+ (R06941, EC 1.1.1.35). Catalysed by 3-hydroxyacyl-CoA dehydrogenase / enoyl-CoA hydratase / 3-hydroxybutyryl-CoA epimerase: fadJ, QR722_06345; 3-hydroxyacyl-CoA dehydrogenase / enoyl-CoA hydratase / 3-hydroxybutyryl-CoA epimerase / enoyl-CoA isomerase: fadB.
3-Oxoadipyl-CoA <=> Succinyl-CoA. Succinyl-CoA + Acetyl-CoA <=> CoA + 3-Oxoadipyl-CoA (R00829, EC 2.3.1.16). Catalysed by acetyl-CoA acyltransferase: fadI, fadA.
Coenzyme M 7-mercaptoheptanoylthreonine-phosphate heterodisulfide <=> Coenzyme B + Coenzyme M. Coenzyme B + Coenzyme M + 2 Reduced ferredoxin + 2 CO2 + 2 H+ <=> Coenzyme M 7-mercaptoheptanoylthreonine-phosphate heterodisulfide + 2 Oxidized ferredoxin + 2 Formate (R11944, EC 1.8.98.6). Catalysed by formate dehydrogenase (coenzyme F420) alpha subunit: fdhF (QR722_09955).
Acetate <=> Acetyl-CoA. ATP + Acetate + CoA <=> AMP + Diphosphate + Acetyl-CoA (R00235, EC 6.2.1.1). Catalysed by acetyl-CoA synthetase: acs (QR722_16015).
10-Formyltetrahydrofolate <=> 5,10-Methenyltetrahydrofolate. 5,10-Methenyltetrahydrofolate + H2O <=> 10-Formyltetrahydrofolate + H+ (R01655, EC 3.5.4.9). Catalysed by methylenetetrahydrofolate dehydrogenase (NADP+) / methenyltetrahydrofolate cyclohydrolase: folD (QR722_14350).
5,10-Methenyltetrahydrofolate <=> 5,10-Methylenetetrahydrofolate. 5,10-Methylenetetrahydrofolate + NADP+ <=> 5,10-Methenyltetrahydrofolate + NADPH (R01220, EC 1.5.1.5). Catalysed by methylenetetrahydrofolate dehydrogenase (NADP+) / methenyltetrahydrofolate cyclohydrolase: folD.
5,10-Methylenetetrahydrofolate <=> 5-Methyltetrahydrofolate. 5-Methyltetrahydrofolate + NAD+ <=> 5,10-Methylenetetrahydrofolate + NADH + H+ (R07168, EC 1.5.1.54). Catalysed by methylenetetrahydrofolate reductase (NADH): metF (QR722_17625).
(2R)-3-Sulfolactate <=> 3-Sulfopyruvate. (2R)-3-Sulfolactate + NAD+ <=> 3-Sulfopyruvate + NADH + H+ (R07136, EC 1.1.1.37). Catalysed by malate dehydrogenase: mdh.
D-Galactonate <=> 2-Dehydro-3-deoxy-D-galactonate. D-Galactonate <=> 2-Dehydro-3-deoxy-D-galactonate + H2O (R03033, EC 4.2.1.6). Catalysed by galactonate dehydratase: QR722_04760.
L-Aspartate <=> 4-Phospho-L-aspartate. ATP + L-Aspartate <=> ADP + 4-Phospho-L-aspartate (R00480, EC 2.7.2.4). Catalysed by aspartate kinase: lysC (QR722_03875); bifunctional aspartokinase / homoserine dehydrogenase 1: thrA (QR722_15230).
4-Phospho-L-aspartate <=> L-Aspartate 4-semialdehyde. L-Aspartate 4-semialdehyde + Orthophosphate + NADP+ <=> 4-Phospho-L-aspartate + NADPH + H+ (R02291, EC 1.2.1.11). Catalysed by aspartate-semialdehyde dehydrogenase: QR722_13200.
2-Hydroxy-5-carboxymethylmuconate semialdehyde <=> 5-Carboxymethyl-2-hydroxymuconate. 2-Hydroxy-5-carboxymethylmuconate semialdehyde + NAD+ + H2O <=> 5-Carboxymethyl-2-hydroxymuconate + NADH + H+ (R04418, EC 1.1.1.312). Catalysed by 2-hydroxy-4-carboxymuconate semialdehyde hemiacetal dehydrogenase: QR722_00535.
3-Oxopropanoate <=> Acetyl-CoA. 3-Oxopropanoate + CoA + NAD+ <=> Acetyl-CoA + CO2 + NADH + H+ (R00705, EC 1.2.1.18, 1.2.1.27). Catalysed by malonate-semialdehyde dehydrogenase (acetylating) / methylmalonate-semialdehyde dehydrogenase: QR722_08105.
3-Oxopropanoate <=> Acetyl-CoA. 3-Oxopropanoate + CoA + NADP+ <=> Acetyl-CoA + CO2 + NADPH + H+ (R00706, EC 1.2.1.18). Catalysed by malonate-semialdehyde dehydrogenase (acetylating) / methylmalonate-semialdehyde dehydrogenase: QR722_08105.
D-Fructose 6-phosphate <=> D-Fructose 1,6-bisphosphate. ATP + D-Fructose 6-phosphate <=> ADP + D-Fructose 1,6-bisphosphate (R00756, EC 2.7.1.11). Catalysed by 6-phosphofructokinase 1: QR722_08205.
(S)-Malate <=> Pyruvate + CO2. (S)-Malate + NADP+ <=> Pyruvate + CO2 + NADPH + H+ (R00216, EC 1.1.1.40). Catalysed by malate dehydrogenase (oxaloacetate-decarboxylating)(NADP+): QR722_17610.
Thiosulfate <=> Sulfate. Thiosulfate + 5 H2O + 8 Ferricytochrome c <=> 2 Sulfate + 8 Ferrocytochrome c + 10 H+ (R10151). Catalysed by L-cysteine S-thiosulfotransferase: QR722_07050.
Acetaldehyde <=> Acetate. Acetaldehyde + NAD+ + H2O <=> Acetate + NADH + H+ (R00710, EC 1.2.1.3). Catalysed by aldehyde dehydrogenase (NAD+): QR722_17350.
Acetaldehyde <=> Acetate. Acetaldehyde + NADP+ + H2O <=> Acetate + NADPH + H+ (R00711, EC 1.2.1.-). Catalysed by aldehyde dehydrogenase: QR722_00415.
Glycolate <=> Glyoxylate. Glycolate + NADP+ <=> Glyoxylate + NADPH + H+ (R00465, EC 1.1.1.79). Catalysed by glyoxylate/hydroxypyruvate reductase: QR722_08325.
Fumarate + Acetoacetate <=> 4-Fumarylacetoacetate. Acetoacetate + Fumarate <=> 4-Fumarylacetoacetate + H2O (R01364, EC 3.7.1.2). Catalysed by fumarylacetoacetate (FAA) hydrolase: QR722_13560.
(S)-Malate <=> Glyoxylate. (S)-Malate + CoA <=> Acetyl-CoA + H2O + Glyoxylate (R00472, EC 2.3.3.9). Catalysed by malate synthase: QR722_14045.
Pyruvate <=> Phosphoenolpyruvate. ATP + Pyruvate <=> ADP + Phosphoenolpyruvate (R00200, EC 2.7.1.40). Catalysed by pyruvate kinase: pyk (QR722_08700).
Pyruvate <=> Acetyl-CoA. Pyruvate + CoA + NAD+ <=> Acetyl-CoA + CO2 + NADH + H+ (R00209, EC 1.2.1.104). Catalysed by pyruvate dehydrogenase E1 component: aceE (QR722_04010); dihydrolipoyl dehydrogenase: lpdA (QR722_04020), QR722_04935; pyruvate dehydrogenase E2 component (dihydrolipoyllysine-residue acetyltransferase): aceF (QR722_04015).
Succinate semialdehyde <=> Succinate. Succinate semialdehyde + NAD+ + H2O <=> Succinate + NADH + H+ (R00713, EC 1.2.1.16). Catalysed by succinate-semialdehyde dehydrogenase / glutarate-semialdehyde dehydrogenase: QR722_02630, QR722_03400.
Succinate semialdehyde <=> Succinate. Succinate semialdehyde + NADP+ + H2O <=> Succinate + NADPH + H+ (R00714, EC 1.2.1.16, 1.2.1.79). Catalysed by succinate-semialdehyde dehydrogenase / glutarate-semialdehyde dehydrogenase: QR722_02630, QR722_03400.
L-Glutamate <=> L-Glutamine. 2 L-Glutamate + NADP+ <=> L-Glutamine + 2-Oxoglutarate + NADPH + H+ (R00114, EC 1.4.1.13). Catalysed by glutamate synthase (NADPH) large chain: gltB; glutamate synthase (NADPH) small chain: QR722_16315.
L-Glutamate <=> 2-Oxoglutarate. L-Glutamate + NAD+ + H2O <=> 2-Oxoglutarate + Ammonia + NADH + H+ (R00243, EC 1.4.1.2). Catalysed by glutamate dehydrogenase: QR722_09735.
2-Oxoglutarate <=> Succinyl-CoA. 2-Oxoglutarate + CoA + NAD+ <=> Succinyl-CoA + CO2 + NADH + H+ (R08549, EC 1.2.1.105). Catalysed by 2-oxoglutarate dehydrogenase E1 component: sucA (QR722_08055); dihydrolipoyl dehydrogenase: lpdA, QR722_04935; 2-oxoglutarate dehydrogenase E2 component (dihydrolipoamide succinyltransferase): odhB (QR722_08060).
4-Aminobutanoate <=> Succinate semialdehyde. 4-Aminobutanoate + 2-Oxoglutarate <=> Succinate semialdehyde + L-Glutamate (R01648, EC 2.6.1.19). Catalysed by 4-aminobutyrate aminotransferase / (S)-3-amino-2-methylpropionate transaminase / 5-aminovalerate transaminase: gabT.
L-Glutamate <=> L-Glutamyl-tRNA(Glu). tRNA(Glu) + L-Glutamate + ATP <=> L-Glutamyl-tRNA(Glu) + Diphosphate + AMP (R05578, EC 6.1.1.17). Catalysed by glutamyl-tRNA synthetase: gltX (QR722_07250).
L-Glutamyl-tRNA(Glu) <=> (S)-4-Amino-5-oxopentanoate. L-Glutamyl-tRNA(Glu) + NADPH + H+ <=> (S)-4-Amino-5-oxopentanoate + tRNA(Glu) + NADP+ (R04109, EC 1.2.1.70). Catalysed by glutamyl-tRNA reductase: hemA (QR722_12980).
(S)-4-Amino-5-oxopentanoate <=> 5-Aminolevulinate. 5-Aminolevulinate <=> (S)-4-Amino-5-oxopentanoate (R02272, EC 5.4.3.8). Catalysed by glutamate-1-semialdehyde 2,1-aminomutase: QR722_00815, hemL (QR722_02810).
5-Aminolevulinate <=> Porphobilinogen. 2 5-Aminolevulinate <=> Porphobilinogen + 2 H2O (R00036, EC 4.2.1.24). Catalysed by porphobilinogen synthase: hemB (QR722_17470).
Porphobilinogen <=> Hydroxymethylbilane. 4 Porphobilinogen + H2O <=> Hydroxymethylbilane + 4 Ammonia (R00084, EC 2.5.1.61). Catalysed by hydroxymethylbilane synthase: hemC (QR722_00645).
Hydroxymethylbilane <=> Uroporphyrinogen III. Hydroxymethylbilane <=> Uroporphyrinogen III + H2O (R03165, EC 4.2.1.75). Catalysed by uroporphyrinogen-III synthase: QR722_00640.
Uroporphyrinogen III <=> Precorrin 2. 2 S-Adenosyl-L-methionine + Uroporphyrinogen III <=> 2 S-Adenosyl-L-homocysteine + Precorrin 2 (R03194, EC 2.1.1.107). Catalysed by uroporphyrin-III C-methyltransferase / precorrin-2 dehydrogenase / sirohydrochlorin ferrochelatase: cobA (QR722_08770), cysG (QR722_16665); uroporphyrin-III C-methyltransferase: QR722_00635.
Precorrin 2 <=> Sirohydrochlorin. Precorrin 2 + NAD+ <=> Sirohydrochlorin + NADH + H+ (R03947, EC 1.3.1.76). Catalysed by uroporphyrin-III C-methyltransferase / precorrin-2 dehydrogenase / sirohydrochlorin ferrochelatase: cobA, cysG.
Isocitrate <=> Glyoxylate. Isocitrate <=> Succinate + Glyoxylate (R00479, EC 4.1.3.1). Catalysed by isocitrate/methylisocitrate lyase: QR722_14035.
Isocitrate <=> 2-Oxoglutarate. Isocitrate + NAD+ <=> 2-Oxoglutarate + CO2 + NADH + H+ (R00709, EC 1.1.1.41). Catalysed by isocitrate dehydrogenase (NAD+): QR722_05075.
3-Phospho-D-glycerate <=> 3-Phosphonooxypyruvate. 3-Phospho-D-glycerate + NAD+ <=> 3-Phosphonooxypyruvate + NADH + H+ (R01513, EC 1.1.1.95). Catalysed by D-3-phosphoglycerate dehydrogenase / 2-oxoglutarate reductase: serA (QR722_04075).
Glycerone phosphate <=> Methylglyoxal. Glycerone phosphate <=> Methylglyoxal + Orthophosphate (R01016, EC 4.2.3.3). Catalysed by methylglyoxal synthase: QR722_03020.

The pathway described above: Microbial metabolism in diverse environments - Aliiglaciecola sp. LCG003
KEGG pathway alii01120
Class: Pathway map
